One subsystem of Path2Models BMID000000141910, a genome-scale metabolic model of Streptococcus mutans serotype c (strain NN2025): 8 reactions and 6 genes.
The model assigns no subsystems; reactions are grouped by the KEGG pathway of their KEGG reaction, so a group may be only a fragment of its pathway. Arrows are two-way because the pipeline did not curate directions.

reaction | equation | compartment | EC | gene rule | PMID
ATP:thiamine-diphosphate phosphotransferase | Thiamin triphosphate + ADP <=> ATP + Thiamine diphosphate | intracellular | 2.7.4.15, 2.7.6.2 | SmuNN2025_1597 | -
ATP:thiamine diphosphotransferase | H(+) + AMP + Thiamine diphosphate <=> ATP + Thiamine | intracellular | 2.7.6.2 | SmuNN2025_1597 | -
Thiamin-triphosphate phosphohydrolase | Thiamin triphosphate + H2O <=> H(+) + Thiamine diphosphate + phosphate | intracellular | 3.6.1.28 | SmuNN2025_1597 | -
L-cysteine:[ThiI] sulfurtransferase | L-cysteine zwitterion + [Enzyme]-cysteine <=> L-alanine zwitterion + [Enzyme]-S-sulfanylcysteine | intracellular | 2.8.1.7 | SmuNN2025_0984 or SmuNN2025_1173 or SmuNN2025_1708 | -
R07461 | [Enzyme]-S-sulfanylcysteine + C15813 <=> C15814 | intracellular | - | SmuNN2025_1172 | -
ATP:4-amino-2-methyl-5-phosphomethylpyrimidine phosphotransferase | 2-Methyl-4-amino-5-hydroxymethylpyrimidine diphosphate + ADP <=> ATP + 4-amino-2-methyl-5-phosphonatomethylpyrimidine(2-) | intracellular | 2.7.4.7 | MetaCyc_GH9C_92_MONOMER | -
ATP:4-amino-5-hydroxymethyl-2-methylpyrimidine 5-phosphotransferase | H(+) + ADP + 4-amino-2-methyl-5-phosphonatomethylpyrimidine(2-) <=> ATP + 4-amino-5-hydroxymethyl-2-methylpyrimidine | intracellular | 2.7.1.49 | MetaCyc_GH9C_92_MONOMER | -
1-Deoxy-D-xylulose-5-phosphate pyruvate-lyase (carboxylating) | H(+) + pyruvate + D-glyceraldehyde 3-phosphate <=> CO(2) + 1-deoxy-D-xylulose 5-phosphate(2-) | intracellular | 2.2.1.7 | - | -

Genes: SmuNN2025_1597, SmuNN2025_1172, SmuNN2025_0984, SmuNN2025_1173, SmuNN2025_1708, MetaCyc_GH9C_92_MONOMER

Subsystem: Thiamine metabolism